One subsystem of AGORA2 Escherichia coli KTE150, a genome-scale metabolic model of Escherichia coli KTE150, version 2.01: 3 reactions and 7 genes.

reaction | equation | compartment | EC | gene rule | PMID
3-Sulfoalanine Carboxy-Lyase | L-cysteate(1-) + H+ → CO2 + Taurine | cytosol | 4.1.1.15, 4.1.1.29 | WP_001295380.1 or WP_001523719.1 | -
L-arginine:taurine amidinotransferase | L-arginine + Taurine ⇌ Ornithine + Taurocyamine | cytosol | - | WK9_RS18210 or WK9_RS10380 or WK9_RS22655 or WK9_RS02730 | -
Hypotaurine:NAD+ Oxidoreductase | H2O + Hypotaurine + NAD+ ⇌ H+ + NADH + Taurine | cytosol | - | WP_001525862.1 | -

Genes: WP_001295380.1, WP_001523719.1, WK9_RS18210, WK9_RS10380, WK9_RS22655, WK9_RS02730, WP_001525862.1

Subsystem: Taurine and hypotaurine metabolism